Pyrimidine metabolism - Brucella canis SVA13
KEGG pathway bcas00240
Organism: Brucella canis SVA13 (Prokaryotes > Bacteria > Alphaproteobacteria > Brucella)
Projected from a reference pathway through KEGG orthologs, so not all of it need apply to this organism.
Class: Metabolism > Nucleotide metabolism

[Pyrimidine degradation, uracil => beta-alanine, thymine => 3-aminoisobutanoate (module M00046, complete in this genome)]
Step 1: Uracil <=> 5,6-Dihydrouracil. 5,6-Dihydrouracil + NAD+ <=> Uracil + NADH + H+ (R00977, EC 1.3.1.1). Catalysed by dihydropyrimidine dehydrogenase (NAD+) subunit PreT: DA85_01395; dihydropyrimidine dehydrogenase (NAD+) subunit PreA: DA85_01390.
Step 2: 5,6-Dihydrouracil <=> 3-Ureidopropionate. 5,6-Dihydrouracil + H2O <=> 3-Ureidopropionate (R02269, EC 3.5.2.2). Catalysed by dihydropyrimidinase: DA85_01370.
Step 3: 3-Ureidopropionate => beta-Alanine. 3-Ureidopropionate + H2O <=> beta-Alanine + CO2 + Ammonia (R00905, EC 3.5.1.6). Catalysed by beta-ureidopropionase / N-carbamoyl-L-amino-acid hydrolase: DA85_01375.
Step 4: New starting compound: Thymine <=> (R)-5,6-Dihydrothymine. (R)-5,6-Dihydrothymine + NAD+ <=> Thymine + NADH + H+ (R11026, EC 1.3.1.1). Catalysed by dihydropyrimidine dehydrogenase (NAD+) subunit PreT: DA85_01395; dihydropyrimidine dehydrogenase (NAD+) subunit PreA: DA85_01390.
Step 5: (R)-5,6-Dihydrothymine <=> (R)-3-Ureidoisobutyrate. (R)-5,6-Dihydrothymine + H2O <=> (R)-3-Ureidoisobutyrate (R03055, EC 3.5.2.2). Catalysed by dihydropyrimidinase: DA85_01370.
Step 6: (R)-3-Ureidoisobutyrate => (R)-3-Amino-2-methylpropanoate. (R)-3-Ureidoisobutyrate + H2O <=> (R)-3-Amino-2-methylpropanoate + CO2 + Ammonia (R04666, EC 3.5.1.6). Catalysed by beta-ureidopropionase / N-carbamoyl-L-amino-acid hydrolase: DA85_01375.

[Pyrimidine deoxyribonucleotide biosynthesis, UDP => dTTP (module M00938, complete in this genome)]
Step 1: UDP => dUDP. dUDP + Thioredoxin disulfide + H2O <=> Thioredoxin + UDP (R02018, EC 1.17.4.1). Catalysed by ribonucleoside-diphosphate reductase alpha chain: DA85_12005, DA85_04970; ribonucleoside-diphosphate reductase beta chain: DA85_12010.
Step 2: dUDP <=> dUTP. ATP + dUDP <=> ADP + dUTP (R02331, EC 2.7.4.6). Catalysed by nucleoside-diphosphate kinase: ndk (DA85_03290).
Step 3: dUTP => dUMP. dUTP + H2O <=> dUMP + Diphosphate (R02100, EC 3.6.1.23). Catalysed by dUTP diphosphatase: DA85_08065.
Step 4: dUMP => dTMP. dUMP + 5,10-Methylenetetrahydrofolate <=> Dihydrofolate + dTMP (R02101, EC 2.1.1.45). Catalysed by thymidylate synthase: DA85_06705.
Step 5: dTMP => dTDP. ATP + dTMP <=> ADP + dTDP (R02094, EC 2.7.4.9). Catalysed by dTMP kinase: DA85_04735.
Step 6: dTDP <=> dTTP. ATP + dTDP <=> ADP + dTTP (R02093, EC 2.7.4.6). Catalysed by nucleoside-diphosphate kinase: ndk.

[Pyrimidine ribonucleotide biosynthesis, UMP => UDP/UTP,CDP/CTP (module M00052, complete in this genome)]
Step 1: UMP <=> UDP. ATP + UMP <=> ADP + UDP (R00158, EC 2.7.4.22). Catalysed by uridylate kinase: pyrH (DA85_05545).
Step 2: UDP <=> UTP. ATP + UDP <=> ADP + UTP (R00156, EC 2.7.4.6). Catalysed by nucleoside-diphosphate kinase: ndk.
Step 3: UTP => CTP. ATP + UTP + Ammonia <=> ADP + Orthophosphate + CTP (R00571, EC 6.3.4.2). Catalysed by CTP synthase: DA85_05430. Alternatively: ATP + UTP + L-Glutamine + H2O <=> ADP + Orthophosphate + CTP + L-Glutamate (R00573, EC 6.3.4.2). Catalysed by CTP synthase: DA85_05430.
Step 4: CTP <=> CDP. ATP + CDP <=> ADP + CTP (R00570, EC 2.7.4.6). Catalysed by nucleoside-diphosphate kinase: ndk.

[Deoxyribonucleotide biosynthesis, ADP/GDP/CDP/UDP => dATP/dGTP/dCTP/dUTP (module M00053, complete in this genome)]
Step 1: ADP => dADP. dADP + Thioredoxin disulfide + H2O <=> Thioredoxin + ADP (R02017, EC 1.17.4.1). Catalysed by ribonucleoside-diphosphate reductase alpha chain: DA85_12005, DA85_04970; ribonucleoside-diphosphate reductase beta chain: DA85_12010.
Step 2: dADP => dATP. ATP + dADP <=> ADP + dATP (R01137, EC 2.7.4.6). Catalysed by nucleoside-diphosphate kinase: ndk.
Step 3: New starting compound: GDP => dGDP. dGDP + Thioredoxin disulfide + H2O <=> GDP + Thioredoxin (R02019, EC 1.17.4.1). Catalysed by ribonucleoside-diphosphate reductase alpha chain: DA85_12005, DA85_04970; ribonucleoside-diphosphate reductase beta chain: DA85_12010.
Step 4: dGDP => dGTP. ATP + dGDP <=> ADP + dGTP (R01857, EC 2.7.4.6). Catalysed by nucleoside-diphosphate kinase: ndk.
Step 5: New starting compound: CDP => dCDP. dCDP + Thioredoxin disulfide + H2O <=> Thioredoxin + CDP (R02024, EC 1.17.4.1). Catalysed by ribonucleoside-diphosphate reductase alpha chain: DA85_12005, DA85_04970; ribonucleoside-diphosphate reductase beta chain: DA85_12010.
Step 6: dCDP <=> dCTP. ATP + dCDP <=> ADP + dCTP (R02326, EC 2.7.4.6). Catalysed by nucleoside-diphosphate kinase: ndk.
Step 7: New starting compound: UDP => dUDP. Reaction R02018 (DA85_12005, DA85_04970, DA85_12010), as in step 1 of module M00938.
Step 8: dUDP <=> dUTP. Reaction R02331 (ndk), as in step 2 of module M00938.

[De novo pyrimidine biosynthesis, glutamine (+ PRPP) => UMP (module M00051, partly present)]
Step 1: L-Glutamine => Carbamoyl phosphate. 2 ATP + L-Glutamine + HCO3- + H2O <=> 2 ADP + Orthophosphate + L-Glutamate + Carbamoyl phosphate (R00575, EC 6.3.5.5). Catalysed by carbamoyl-phosphate synthase large subunit: DA85_07130; carbamoyl-phosphate synthase small subunit: DA85_07110.
Step 2: Carbamoyl phosphate => N-Carbamoyl-L-aspartate. Carbamoyl phosphate + L-Aspartate <=> Orthophosphate + N-Carbamoyl-L-aspartate (R01397, EC 2.1.3.2). Catalysed by aspartate carbamoyltransferase catalytic subunit: pyrB (DA85_13365).
Step 3: N-Carbamoyl-L-aspartate <=> (S)-Dihydroorotate. (S)-Dihydroorotate + H2O <=> N-Carbamoyl-L-aspartate (R01993, EC 3.5.2.3). Catalysed by dihydroorotase: DA85_03170, DA85_13370.
Step 4: (S)-Dihydroorotate <=> Orotate. (S)-Dihydroorotate + Quinone <=> Orotate + Hydroquinone (R01868, EC 1.3.5.2). Catalysed by dihydroorotate dehydrogenase: DA85_01530.
Step 5: Orotate + 5-Phospho-alpha-D-ribose 1-diphosphate <=> Orotidine 5'-phosphate. Orotidine 5'-phosphate + Diphosphate <=> Orotate + 5-Phospho-alpha-D-ribose 1-diphosphate (R01870, EC 2.4.2.10). Catalysed by orotate phosphoribosyltransferase: DA85_03095.
Step 6: Orotidine 5'-phosphate => UMP. Orotidine 5'-phosphate <=> UMP + CO2 (R00965, EC 4.1.1.23). Catalysed by orotidine-5'-phosphate decarboxylase: DA85_10240.

[Further reactions]
- Uracil => UMP. UMP + Diphosphate <=> Uracil + 5-Phospho-alpha-D-ribose 1-diphosphate (R00966, EC 2.4.2.9). Catalysed by uracil phosphoribosyltransferase: DA85_15610.
- UMP => Uridine. UMP + H2O <=> Uridine + Orthophosphate (R00963, EC 3.1.3.5). Catalysed by 5'/3'-nucleotidase: DA85_04215.
- dUMP => dUDP. ATP + dUMP <=> ADP + dUDP (R02098, EC 2.7.4.9). Catalysed by dTMP kinase: DA85_04735.
- dUMP => Deoxyuridine. dUMP + H2O <=> Deoxyuridine + Orthophosphate (R02102, EC 3.1.3.5, 3.1.3.89). Catalysed by 5'/3'-nucleotidase: DA85_04215; 5'-nucleotidase: DA85_03160.
- dTMP => Thymidine. dTMP + H2O <=> Thymidine + Orthophosphate (R01569, EC 3.1.3.5, 3.1.3.89). Catalysed by 5'/3'-nucleotidase: DA85_04215; 5'-nucleotidase: DA85_03160.
- dTTP => dTMP. dTTP + H2O <=> dTMP + Diphosphate (R11323, EC 3.6.1.9, 3.6.1.-). Catalysed by nucleoside triphosphate diphosphatase: DA85_05090; nucleoside triphosphate pyrophosphatase: DA85_01220, DA85_09940.
- UTP => UMP. UTP + H2O <=> UMP + Diphosphate (R00662, EC 3.6.1.9, 3.6.1.-). Catalysed by nucleoside triphosphate diphosphatase: DA85_05090; nucleoside triphosphate pyrophosphatase: DA85_01220, DA85_09940.
- CTP => CMP. CTP + H2O <=> CMP + Diphosphate (R00515, EC 3.6.1.9, 3.6.1.-). Catalysed by nucleoside triphosphate diphosphatase: DA85_05090; nucleoside triphosphate pyrophosphatase: DA85_01220, DA85_09940.
- CMP => Cytidine. CMP + H2O <=> Cytidine + Orthophosphate (R00511, EC 3.1.3.5). Catalysed by 5'/3'-nucleotidase: DA85_04215.
- CMP <=> CDP. ATP + CMP <=> ADP + CDP (R00512, EC 2.7.4.25). Catalysed by CMP/dCMP kinase: DA85_00130.
- dCMP => Deoxycytidine. dCMP + H2O <=> Deoxycytidine + Orthophosphate (R01664, EC 3.1.3.5, 3.1.3.89). Catalysed by 5'/3'-nucleotidase: DA85_04215; 5'-nucleotidase: DA85_03160.
- dCMP <=> dCDP. ATP + dCMP <=> ADP + dCDP (R01665, EC 2.7.4.25). Catalysed by CMP/dCMP kinase: DA85_00130.
- 2'-Deoxy-5-hydroxymethylcytidine-5'-diphosphate => 2'-Deoxy-5-hydroxymethylcytidine-5'-triphosphate. 2'-Deoxy-5-hydroxymethylcytidine-5'-diphosphate + ATP <=> 2'-Deoxy-5-hydroxymethylcytidine-5'-triphosphate + ADP (R00139, EC 2.7.4.6). Catalysed by nucleoside-diphosphate kinase: ndk.
- dCTP => dUTP. dCTP + H2O <=> dUTP + Ammonia (R02325, EC 3.5.4.13). Catalysed by dCTP deaminase: DA85_01505.
- 2',3'-Cyclic UMP => 3'-UMP. 2',3'-Cyclic UMP + H2O <=> 3'-UMP (R03538, EC 3.1.4.16). Catalysed by 2',3'-cyclic-nucleotide 2'-phosphodiesterase: DA85_08290.
- 3'-UMP => Uridine. 3'-UMP + H2O <=> Uridine + Orthophosphate (R01877, EC 3.1.3.6). Catalysed by 5'/3'-nucleotidase: DA85_04215.
- 2',3'-Cyclic CMP => 3'-CMP. 2',3'-Cyclic CMP + H2O <=> 3'-CMP (R03929, EC 3.1.4.16). Catalysed by 2',3'-cyclic-nucleotide 2'-phosphodiesterase: DA85_08290.
- 3'-CMP => Cytidine. 3'-CMP + H2O <=> Cytidine + Orthophosphate (R02370, EC 3.1.3.6). Catalysed by 5'/3'-nucleotidase: DA85_04215.

[Modules complete in this genome]
- Pyrimidine degradation, uracil => beta-alanine, thymine => 3-aminoisobutanoate (M00046)
- Pyrimidine ribonucleotide biosynthesis, UMP => UDP/UTP,CDP/CTP (M00052)
- Deoxyribonucleotide biosynthesis, ADP/GDP/CDP/UDP => dATP/dGTP/dCTP/dUTP (M00053)
- Pyrimidine deoxyribonucleotide biosynthesis, UDP => dTTP (M00938)
